Porphyrin and chlorophyll metabolism in Brevibacillus brevis (strain 47 / JCM 6285 / NBRC 100599)
Subsystem of Path2Models BMID000000140678, a genome-scale metabolic model of Brevibacillus brevis (strain 47 / JCM 6285 / NBRC 100599). It holds 48 reactions and 63 genes.
The model assigns no subsystems; reactions are grouped by the KEGG pathway of their KEGG reaction, so a group may be only a fragment of its pathway. Arrows are two-way because the pipeline did not curate directions.

- H2O + heme b + Farnesyl diphosphate <=> diphosphate(3-) + ferroheme o in the intracellular. protoheme IX farnesyltransferase (EC 2.5.1.-), encoded by BBR47_27000 or BBR47_49810 or MetaCyc_GHYS_2828_MONOMER or MetaCyc_GHYS_5141_MONOMER.
- ferroheme o <=> heme a in the intracellular. R07412, encoded by BBR47_49800.
- H(+) + GTP + adenosylcobinamide phosphate(1-) <=> diphosphate(3-) + adenosylcobinamide-GDP in the intracellular. R05222 (EC 2.7.7.62), encoded by BBR47_12410 or BBR47_39350 or MetaCyc_GHYS_1353_MONOMER.
- H(+) + GMP(3-) + adenosylcobalamin <=> adenosylcobinamide-GDP + alpha-ribazole in the intracellular. R05223 (EC 2.7.8.26), encoded by BBR47_12420 or MetaCyc_GHYS_1354_MONOMER.
- alpha-ribazole + phosphate <=> alpha-ribazole 5'-phosphate(2-) + H2O in the intracellular. R04594 (EC 3.1.3.73), encoded by BBR47_12430 or MetaCyc_GHYS_1355_MONOMER.
- H(+) + alpha-ribazole 5'-phosphate(2-) + nicotinate <=> 5,6-dimethylbenzimidazole + nicotinate beta-D-ribonucleotide in the intracellular. Nicotinate-nucleotide:dimethylbenzimidazole phospho-D-ribosyltransferase (EC 2.4.2.21), encoded by BBR47_12560 or MetaCyc_GHYS_1368_MONOMER.
- ATP + L-glutamate + tRNA(Glu) <=> diphosphate(3-) + AMP + L-glutamyl-tRNA(Glu) in the intracellular. L-glutamate:tRNA(Glu) ligase (AMP-forming) (EC 6.1.1.17, 6.1.1.24), encoded by BBR47_01960 or MetaCyc_GHYS_246_MONOMER.
- H(+) + NADPH + L-glutamyl-tRNA(Glu) <=> (S)-4-amino-5-oxopentanoic acid zwitterion + NADP(+) + tRNA(Glu) in the intracellular. L-glutamate-semialdehyde: NADP+ oxidoreductase(L-glutamyl-tRNA(Glu)-forming) (EC 1.2.1.70), encoded by BBR47_18010 or MetaCyc_GHYS_1914_MONOMER.
- 5-aminolevulinate <=> (S)-4-amino-5-oxopentanoic acid zwitterion in the intracellular. (S)-4-Amino-5-oxopentanoate 4,5-aminomutase (EC 5.4.3.8), encoded by BBR47_10510 or BBR47_18060 or MetaCyc_GHYS_1147_MONOMER or MetaCyc_GHYS_1919_MONOMER.
- H(+) + cobalt-precorrin-6A + NADPH <=> NADP(+) + cobalt-dihydro-precorrin 6 in the intracellular. R05812 (EC 1.3.1.54), encoded by BBR47_12470.
- H(+) + H(+) + precorrin-6A + NADPH <=> NADP(+) + precorrin-6B in the intracellular. precorrin-6Y:NADP+ oxidoreductase (EC 1.3.1.54), encoded by BBR47_12470.
- 2 H(+) + CO(2) + precorrin-8X(7-) + 2 S-adenosyl-L-homocysteine <=> 2 S-adenosyl-L-methionine + precorrin-6B in the intracellular. S-Adenosyl-L-methionine:1-precorrin-6Y C5,15-methyltransferase (C-12-decarboxylating) (EC 2.1.1.132), encoded by BBR47_12500.
- 2 CO(2) + 2 5'-deoxyadenosine + protoporphyrinogen(2-) + 2 L-methionine zwitterion <=> 2 S-adenosyl-L-methionine + coproporphyrinogen III(4-) in the intracellular. coproporphyrinogen-III:S-adenosyl-L-methionine oxidoreductase(decarboxylating) (EC 1.3.99.22), encoded by BBR47_18880 or BBR47_20270 or MetaCyc_GHYS_2001_MONOMER or MetaCyc_GHYS_2140_MONOMER.
- H(+) + 2 S-adenosyl-L-homocysteine + dihydrosirohydrochlorin <=> 2 S-adenosyl-L-methionine + uroporphyrinogen III(8-) in the intracellular. S-adenosyl-L-methionine:uroporphyrin-III C-methyltransferase (EC 2.1.1.107), encoded by BBR47_12570 or BBR47_42680.
- H(+) + S-adenosyl-L-homocysteine + cobalt-factor III <=> S-adenosyl-L-methionine + cobalt-sirohydrochlorin in the intracellular. S-adenosyl-L-methionine:cobalt-factor-II C20-methyltransferase (EC 2.1.1.151), encoded by BBR47_12510.
- S-adenosyl-L-homocysteine + cobalt-precorrin 4 <=> S-adenosyl-L-methionine + cobalt-precorrin 3 in the intracellular. R05809 (EC 2.1.1.131), encoded by BBR47_12450.
- H(+) + S-adenosyl-L-homocysteine + cobalt-precorrin 5 <=> S-adenosyl-L-methionine + cobalt-precorrin 4 in the intracellular. cobalt-precorrin-4 methyltransferase (EC 2.1.1.133), encoded by BBR47_12520.
- H(+) + precorrin-3A(7-) + S-adenosyl-L-homocysteine <=> S-adenosyl-L-methionine + dihydrosirohydrochlorin in the intracellular. S-adenosyl-L-methionine:precorrin-4 C20-methyltransferase (EC 2.1.1.130), encoded by BBR47_12510.
- 2 H(+) + precorrin-4(8-) + S-adenosyl-L-homocysteine <=> precorrin-3B(7-) + S-adenosyl-L-methionine in the intracellular. S-adenosyl-L-methionine:precorrin-3B C17-methyltransferase (EC 2.1.1.131), encoded by BBR47_12450.
- H(+) + precorrin-5(8-) + S-adenosyl-L-homocysteine <=> precorrin-4(8-) + S-adenosyl-L-methionine in the intracellular. S-adenosyl-L-methionine:precorrin-4 C11 methyltransferase (EC 2.1.1.133), encoded by BBR47_12520 or MetaCyc_GHYS_1357_MONOMER.
- 2 H(+) + S-adenosyl-L-homocysteine + cobalt-precorrin-6A <=> S-adenosyl-L-methionine + Cobalt-precorrin 5B in the intracellular. S-adenosyl-L-methionine:cobalt-precorrin-5B (C1)-methyltransferase (EC 2.1.1.195), encoded by BBR47_12490.
- H(+) + acetaldehyde + Cobalt-precorrin 5B <=> 2 H(+) + H2O + cobalt-precorrin 5 in the intracellular. cobalt-precorrin 5A acylhydrolase (EC 3.7.1.12), encoded by BBR47_12530.
- H(+) + NADH(2-) + sirohydrochlorin <=> NAD(+) + dihydrosirohydrochlorin in the intracellular. S-Adenosyl-L-methionine:uroporphyrin-III C-methyltransferase (EC 1.3.1.76, 2.1.1.107), encoded by BBR47_12580.
- H(+) + cobalt-sirohydrochlorin <=> Co(2+) + sirohydrochlorin in the intracellular. sirohydrochlorin cobalt-lyase (EC 4.99.1.3), encoded by BBR47_12460 or MetaCyc_GHYS_1358_MONOMER.
- H2O + ATP + Co(2+) + hydrogenobyrinate a,c-diamide <=> 3 H(+) + ADP + phosphate + cob(II)yrinic acid a,c diamide(4-) in the intracellular. hydrogenobyrinic-acid-a,c-diamide:cobalt cobalt-ligase (ADP-forming) (EC 6.6.1.2), no gene assigned.
- 2 H(+) + 2 ADP + 2 L-glutamate + 2 phosphate + cob(II)yrinic acid a,c diamide(4-) <=> cob(II)yrinate(6-) + 2 H2O + 2 ATP + 2 L-glutamine zwitterion in the intracellular. cobyrinate:L-glutamine amido-ligase (ADP-forming) (EC 6.3.5.11), encoded by BBR47_12540.
- cob(II)yrinate(6-) <=> cobalt-precorrin-8X in the intracellular. R05814 (EC 5.4.1.2), encoded by BBR47_12480.
- 2 H2O + 2 ATP + 2 L-glutamine zwitterion + hydrogenobyrinate <=> 2 H(+) + 2 ADP + 2 L-glutamate + 2 phosphate + hydrogenobyrinate a,c-diamide in the intracellular. R05224 (EC 6.3.5.9), encoded by BBR47_12540 or MetaCyc_GHYS_1366_MONOMER.
- 4 H(+) + 4 ADP + adenosylcobyrate + 4 L-glutamate + 4 phosphate <=> adenosylcob(III)yrinate a,c-diamide + 4 H2O + 4 ATP + 4 L-glutamine zwitterion in the intracellular. R05225 (EC 6.3.5.10), encoded by BBR47_12550 or MetaCyc_GHYS_1367_MONOMER.
- H(+) + ATP + Cob(I)yrinate a,c diamide <=> adenosylcob(III)yrinate a,c-diamide + triphosphate(4-) in the intracellular. ATP:cob(I)yrinic acid-a,c-diamide Cobeta-adenosyltransferase (EC 2.5.1.17), encoded by BBR47_12390.
- H(+) + cob(I)inamide + ATP <=> triphosphate(4-) + adenosylcobinamide in the intracellular. ATP:cobinamide Cobeta-adenosyltransferase (EC 2.5.1.17), encoded by BBR47_12390.
- H(+) + ADP + adenosylcobinamide phosphate(1-) <=> ATP + adenosylcobinamide in the intracellular. R05221 (EC 2.7.1.156), encoded by BBR47_12410 or BBR47_39350 or MetaCyc_GHYS_1353_MONOMER or MetaCyc_GHYS_4071_MONOMER.
- H(+) + GTP + adenosylcobinamide <=> H(+) + GDP(2-) + adenosylcobinamide phosphate(1-) in the intracellular. R06558 (EC 2.7.1.156), encoded by BBR47_12410 or BBR47_39350.
- H(+) + ADP + adenosylcobinamide phosphate(1-) + phosphate <=> (R)-1-ammoniopropan-2-yl phosphate(1-) + ATP + adenosylcobyrate in the intracellular. adenosylcobyric acid:(R)-1-aminopropan-2-yl phosphate ligase (EC 6.3.1.10), encoded by BBR47_12440 or MetaCyc_GHYS_1356_MONOMER.
- H(+) + adenosylcobinamide + ADP + phosphate <=> (2R)-2-hydroxypropylammonium + ATP + adenosylcobyrate in the intracellular. adenosylcobyric acid:(R)-1-aminopropan-2-ol ligase (ADP-forming) (EC 6.3.1.10), encoded by BBR47_12440.
- H2O + adenosylcobinamide <=> (2R)-2-hydroxypropylammonium + adenosylcobyrate in the intracellular. adenosylcobinamide amidohydrolase (EC 3.5.1.90), encoded by BBR47_12440.
- H(+) + O-phosphonato-L-threonine(2-) <=> CO(2) + (R)-1-ammoniopropan-2-yl phosphate(1-) in the intracellular. L-threonine-O-3-phosphate carboxy-lyase (EC 4.1.1.81), encoded by MetaCyc_GHYS_1352_MONOMER.
- 4 H(+) + uroporphyrinogen III(8-) <=> 4 CO(2) + coproporphyrinogen III(4-) in the intracellular. Uroporphyrinogen-III carboxy-lyase (EC 4.1.1.37), encoded by BBR47_18140 or MetaCyc_GHYS_1927_MONOMER.
- 4 H(+) + uroporphyrinogen I <=> 4 CO(2) + coproporphyrinogen I in the intracellular. Uroporphyrinogen I carboxy-lyase (EC 4.1.1.37), encoded by BBR47_18140 or MetaCyc_GHYS_1927_MONOMER.
- 2 H(+) + dioxygen + coproporphyrinogen III(4-) <=> 2 CO(2) + 2 H2O + protoporphyrinogen(2-) in the intracellular. Coproporphyrinogen:oxygen oxidoreductase(decarboxylating) (EC 1.3.3.3), encoded by BBR47_18880 or BBR47_20270 or MetaCyc_GHYS_2001_MONOMER.
- 3 hydrogen peroxide + Protoporphyrin <=> protoporphyrinogen(2-) + 3 dioxygen in the intracellular. protoporphyrinogen-IX:oxygen oxidoreductase (EC 1.3.3.4), encoded by BBR47_18160 or MetaCyc_GHYS_1929_MONOMER.
- Protoporphyrin + 3 Menaquinol <=> protoporphyrinogen(2-) + 3 Menaquinone in the intracellular. protoporphyrinogen IX:menaquinone oxidoreductase (EC 1.3.5.3), encoded by BBR47_18160.
- H(+) + 2 H(+) + siroheme <=> Fe(2+) + sirohydrochlorin in the intracellular. S-Adenosyl-L-methionine:uroporphyrin-III C-methyltransferase (EC 4.99.1.4), encoded by BBR47_12580 or MetaCyc_GHYS_1369_MONOMER.
- 2 H(+) + heme b <=> Fe(2+) + Protoporphyrin in the intracellular. protoheme ferro-lyase (protoporphyrin-forming) (EC 4.99.1.1), encoded by BBR47_18150 or MetaCyc_GHYS_1370_MONOMER or MetaCyc_GHYS_920_MONOMER or MetaCyc_GHYS_1928_MONOMER.
- H2O + uroporphyrinogen III(8-) <=> preuroporphyrinogen(8-) in the intracellular. Hydroxymethylbilane hydro-lyase(cyclizing) (EC 4.2.1.75), encoded by BBR47_18040 or BBR47_42680.
- H2O + 4 porphobilinogen(1-) <=> 4 NH4(+) + preuroporphyrinogen(8-) in the intracellular. porphobilinogen:(4-[2-carboxyethyl]-3-[carboxymethyl]pyrrol-2-yl)methyltransferase (hydrolysing) (EC 2.5.1.61, 4.2.1.24, 4.3.1.8), encoded by BBR47_18030.
- H(+) + 2 H2O + porphobilinogen(1-) <=> 2 5-aminolevulinate in the intracellular. 5-aminolevulinate hydro-lyase (adding 5-aminolevulinate and cyclizing; porphobilinogen-forming) (EC 4.2.1.24), encoded by BBR47_18050 or MetaCyc_GHYS_1918_MONOMER.
- H(+) + precorrin-8X(7-) <=> hydrogenobyrinate in the intracellular. Precorrin 8X 11,12-methylmutase (EC 5.4.1.2), encoded by BBR47_12480 or MetaCyc_GHYS_1360_MONOMER.

Genes: BBR47_18880, BBR47_20270, MetaCyc_GHYS_2001_MONOMER, MetaCyc_GHYS_2140_MONOMER, BBR47_27000, BBR47_49810, MetaCyc_GHYS_2828_MONOMER, MetaCyc_GHYS_5141_MONOMER, BBR47_18150, MetaCyc_GHYS_1370_MONOMER, MetaCyc_GHYS_920_MONOMER, MetaCyc_GHYS_1928_MONOMER, BBR47_18160, MetaCyc_GHYS_1929_MONOMER, BBR47_18140, MetaCyc_GHYS_1927_MONOMER, BBR47_18040, BBR47_42680, BBR47_12570, BBR47_18030, BBR47_18050, MetaCyc_GHYS_1918_MONOMER, BBR47_10510, BBR47_18060, MetaCyc_GHYS_1147_MONOMER, MetaCyc_GHYS_1919_MONOMER, BBR47_18010, MetaCyc_GHYS_1914_MONOMER, BBR47_12580, MetaCyc_GHYS_1369_MONOMER, BBR47_12460, MetaCyc_GHYS_1358_MONOMER, BBR47_12510, BBR47_12450, BBR47_12520, BBR47_12470, MetaCyc_GHYS_1357_MONOMER, BBR47_12480, MetaCyc_GHYS_1360_MONOMER, BBR47_12540, MetaCyc_GHYS_1366_MONOMER, BBR47_12390, BBR47_12550, MetaCyc_GHYS_1367_MONOMER, BBR47_12410, BBR47_39350, MetaCyc_GHYS_1353_MONOMER, MetaCyc_GHYS_4071_MONOMER, BBR47_12420, MetaCyc_GHYS_1354_MONOMER, BBR47_12430, MetaCyc_GHYS_1355_MONOMER, BBR47_12560, MetaCyc_GHYS_1368_MONOMER, BBR47_49800, BBR47_12440, MetaCyc_GHYS_1356_MONOMER, BBR47_12500, BBR47_12530, BBR47_12490, BBR47_01960, MetaCyc_GHYS_246_MONOMER, MetaCyc_GHYS_1352_MONOMER